Fatty acid synthesis in Staphylococcus epidermidis NIHLM031
Subsystem of AGORA2 Staphylococcus epidermidis NIHLM031, a genome-scale metabolic model of Staphylococcus epidermidis NIHLM031, version 2.01. It holds 120 reactions and 13 genes.

reaction | equation | compartment | EC | gene rule | PMID
2-methylpropionyl-ACPmalonyl-[acyl-carrier-protein] C-acyltransferase (decarboxylating) | 2-methylpropionyl-ACP,isobutyryl-ACP + H+ + Malonyl-[acyl-carrier protein] => 4-methyl-3-oxo-pentanoyl-ACP + acyl carrier protein + CO2 | cytosol | 2.3.1.41 | HMPREF9980_RS07155 and HMPREF9980_RS07150 | -
4-methyl-3-oxo-pentanoyl-ACPNADP+ oxidoreductase | 4-methyl-3-oxo-pentanoyl-ACP + H+ + NADPH <=> 4-methyl-3-hydroxy-pentanoyl-ACP + NADP+ | cytosol | 1.1.1.100 | HMPREF9980_RS09960 or HMPREF9980_RS00895 | -
3-methylbutanoyl-ACPmalonyl-[acyl-carrier-protein] C-acyltransferase (decarboxylating) | 3-methylbutanoyl-ACP,isovaleryl-ACP + H+ + Malonyl-[acyl-carrier protein] => 5-methyl-3-oxo-hexanoyl-ACP + acyl carrier protein + CO2 | cytosol | 2.3.1.41 | HMPREF9980_RS07155 and HMPREF9980_RS07150 | -
5-methyl-3-oxo-hexanoyl-ACPNADP+ oxidoreductase | 5-methyl-3-oxo-hexanoyl-ACP + H+ + NADPH <=> 5-methyl-3-hydroxy-hexanoyl-ACP + NADP+ | cytosol | 1.1.1.100 | HMPREF9980_RS00895 or HMPREF9980_RS09960 | -
5-methyl-3-hydroxy-hexanoyl-ACP hydro-lyase | 5-methyl-3-hydroxy-hexanoyl-ACP => 5-methyl-trans-hex-2-enoyl-ACP + H2O | cytosol | 4.2.1.59 | - | -
5-methyl-trans-hex-2-enoyl-ACPNAD+ oxidoreductase (A-specific) | 5-methyl-trans-hex-2-enoyl-ACP + H+ + NADH => 5-methyl-hexanoyl-ACP + NAD+ | cytosol | 1.3.1.9 | HMPREF9980_RS11135 | -
5-methyl-hexanoyl-ACPmalonyl-[acyl-carrier-protein] C-acyltransferase (decarboxylating) | 5-methyl-hexanoyl-ACP + H+ + Malonyl-[acyl-carrier protein] => 7-methyl-3-oxo-octanoyl-ACP + acyl carrier protein + CO2 | cytosol | 2.3.1.41 | HMPREF9980_RS07150 and HMPREF9980_RS07155 | -
7-methyl-3-oxo-octanoyl-ACPNADP+ oxidoreductase | 7-methyl-3-oxo-octanoyl-ACP + H+ + NADPH <=> 7-methyl-3-hydroxy-octanoyl-ACP + NADP+ | cytosol | 1.1.1.100 | HMPREF9980_RS00895 or HMPREF9980_RS09960 | -
7-methyl-3-hydroxy-octanoyl-ACP hydro-lyase | 7-methyl-3-hydroxy-octanoyl-ACP => 7-methyl-trans-oct-2-enoyl-ACP + H2O | cytosol | 4.2.1.59 | - | -
7-methyl-trans-oct-2-enoyl-ACPNAD+ oxidoreductase (A-specific) | 7-methyl-trans-oct-2-enoyl-ACP + H+ + NADH => 7-methyl-octanoyl-ACP + NAD+ | cytosol | 1.3.1.9 | HMPREF9980_RS11135 | -
7-methyl-octanoyl-ACPmalonyl-[acyl-carrier-protein] C-acyltransferase (decarboxylating) | 7-methyl-octanoyl-ACP + H+ + Malonyl-[acyl-carrier protein] => 9-methyl-3-oxo-decanoyl-ACP + acyl carrier protein + CO2 | cytosol | 2.3.1.41 | HMPREF9980_RS07150 and HMPREF9980_RS07155 | -
9-methyl-3-oxo-decanoyl-ACPNADP+ oxidoreductase | 9-methyl-3-oxo-decanoyl-ACP + H+ + NADPH <=> 9-methyl-3-hydroxy-decanoyl-ACP + NADP+ | cytosol | 1.1.1.100 | HMPREF9980_RS00895 or HMPREF9980_RS09960 | -
9-methyl-3-hydroxy-decanoyl-ACP hydro-lyase | 9-methyl-3-hydroxy-decanoyl-ACP => 9-methyl-trans-dec-2-enoyl-ACP + H2O | cytosol | 4.2.1.59 | - | -
9-methyl-trans-dec-2-enoyl-ACPNAD+ oxidoreductase (A-specific) | 9-methyl-trans-dec-2-enoyl-ACP + H+ + NADH => 9-methyl-decanoyl-ACP + NAD+ | cytosol | 1.3.1.9 | HMPREF9980_RS11135 | -
9-methyl-decanoyl-ACPmalonyl-[acyl-carrier-protein] C-acyltransferase (decarboxylating) | 9-methyl-decanoyl-ACP + H+ + Malonyl-[acyl-carrier protein] => 11-methyl-3-oxo-dodecanoyl-ACP + acyl carrier protein + CO2 | cytosol | 2.3.1.41 | HMPREF9980_RS07150 and HMPREF9980_RS07155 | -
11-methyl-3-oxo-dodecanoyl-ACPNADP+ oxidoreductase | 11-methyl-3-oxo-dodecanoyl-ACP + H+ + NADPH <=> 11-methyl-3-hydroxy-dodecanoyl-ACP + NADP+ | cytosol | 1.1.1.100 | HMPREF9980_RS00895 or HMPREF9980_RS09960 | -
11-methyl-3-hydroxy-dodecanoyl-ACP hydro-lyase | 11-methyl-3-hydroxy-dodecanoyl-ACP => 11-methyl-trans-dodec-2-enoyl-ACP + H2O | cytosol | 4.2.1.59 | - | -
11-methyl-trans-dodec-2-enoyl-ACPNAD+ oxidoreductase (A-specific) | 11-methyl-trans-dodec-2-enoyl-ACP + H+ + NADH => 11-methyl-dodecanoyl-ACP + NAD+ | cytosol | 1.3.1.9 | HMPREF9980_RS11135 | -
11-methyl-dodecanoyl-ACPmalonyl-[acyl-carrier-protein] C-acyltransferase (decarboxylating) | 11-methyl-dodecanoyl-ACP + H+ + Malonyl-[acyl-carrier protein] => 13-methyl-3-oxo-tetra-decanoyl-ACP + acyl carrier protein + CO2 | cytosol | 2.3.1.41 | HMPREF9980_RS07150 and HMPREF9980_RS07155 | -
13-methyl-3-oxo-tetra-decanoyl-ACPNADP+ oxidoreductase | 13-methyl-3-oxo-tetra-decanoyl-ACP + H+ + NADPH <=> 13-methyl-3-hydroxy-tetra-decanoyl-ACP + NADP+ | cytosol | 1.1.1.100 | HMPREF9980_RS00895 or HMPREF9980_RS09960 | -
13-methyl-3-hydroxy-tetra-decanoyl-ACP hydro-lyase | 13-methyl-3-hydroxy-tetra-decanoyl-ACP => 13-methyl-trans-tetra-dec-2-enoyl-ACP + H2O | cytosol | 4.2.1.59 | - | -
13-methyl-trans-tetra-dec-2-enoyl-ACPNAD+ oxidoreductase (A-specific) | 13-methyl-trans-tetra-dec-2-enoyl-ACP + H+ + NADH => 13-methyl-tetra-decanoyl-ACP + NAD+ | cytosol | 1.3.1.9 | HMPREF9980_RS11135 | -
13-methyl-tetra-decanoyl-ACPmalonyl-[acyl-carrier-protein] C-acyltransferase (decarboxylating) | 13-methyl-tetra-decanoyl-ACP + H+ + Malonyl-[acyl-carrier protein] => 15-methyl-3-oxo-hexa-decanoyl-ACP + acyl carrier protein + CO2 | cytosol | 2.3.1.41 | HMPREF9980_RS07150 and HMPREF9980_RS07155 | -
15-methyl-3-oxo-hexa-decanoyl-ACPNADP+ oxidoreductase | 15-methyl-3-oxo-hexa-decanoyl-ACP + H+ + NADPH <=> 15-methyl-3-hydroxy-hexa-decanoyl-ACP + NADP+ | cytosol | 1.1.1.100 | HMPREF9980_RS00895 or HMPREF9980_RS09960 | -
15-methyl-3-hydroxy-hexa-decanoyl-ACP hydro-lyase | 15-methyl-3-hydroxy-hexa-decanoyl-ACP => 15-methyl-trans-hexa-dec-2-enoyl-ACP + H2O | cytosol | 4.2.1.59 | - | -
15-methyl-trans-hexa-dec-2-enoyl-ACPNAD+ oxidoreductase (A-specific) | 15-methyl-trans-hexa-dec-2-enoyl-ACP + H+ + NADH => 15-methyl-hexa-decanoyl-ACP + NAD+ | cytosol | 1.3.1.9 | HMPREF9980_RS11135 | -
4-methyl-3-oxo-hexanoyl-ACPmalonyl-[acyl-carrier-protein] C-acyltransferase (decarboxylating) | 2-methylbutanoyl-ACP,2-methylbutyryl-ACP + H+ + Malonyl-[acyl-carrier protein] => 4-methyl-3-oxo-hexanoyl-ACP + acyl carrier protein + CO2 | cytosol | 2.3.1.41 | HMPREF9980_RS07155 and HMPREF9980_RS07150 | -
4-methyl-3-oxo-hexanoyl-ACPNADP+ oxidoreductase | 4-methyl-3-oxo-hexanoyl-ACP + H+ + NADPH <=> 4-methyl-3-hydroxy-hexanoyl-ACP + NADP+ | cytosol | 1.1.1.100 | HMPREF9980_RS09960 or HMPREF9980_RS00895 | -
4-methyl-3-hydroxy-hexanoyl-ACP hydro-lyase | 4-methyl-3-hydroxy-hexanoyl-ACP => 4-methyl-trans-hex-2-enoyl-ACP + H2O | cytosol | 4.2.1.59 | - | -
4-methyl-trans-hex-2-enoyl-ACPNAD+ oxidoreductase (A-specific) | 4-methyl-trans-hex-2-enoyl-ACP + H+ + NADH => 4-methyl-hexanoyl-ACP + NAD+ | cytosol | 1.3.1.9 | HMPREF9980_RS11135 | -
4-methyl-hexanoyl-ACPmalonyl-[acyl-carrier-protein] C-acyltransferase (decarboxylating) | 4-methyl-hexanoyl-ACP + H+ + Malonyl-[acyl-carrier protein] => 6-methyl-3-oxo-octanoyl-ACP + acyl carrier protein + CO2 | cytosol | 2.3.1.41 | HMPREF9980_RS07155 and HMPREF9980_RS07150 | -
6-methyl-3-oxo-octanoyl-ACPNADP+ oxidoreductase | 6-methyl-3-oxo-octanoyl-ACP + H+ + NADPH <=> 6-methyl-3-hydroxy-octanoyl-ACP + NADP+ | cytosol | 1.1.1.100 | HMPREF9980_RS00895 or HMPREF9980_RS09960 | -
6-methyl-3-hydroxy-octanoyl-ACP hydro-lyase | 6-methyl-3-hydroxy-octanoyl-ACP => 6-methyl-trans-oct-2-enoyl-ACP + H2O | cytosol | 4.2.1.59 | - | -
6-methyl-trans-oct-2-enoyl-ACPNAD+ oxidoreductase (A-specific) | 6-methyl-trans-oct-2-enoyl-ACP + H+ + NADH => 6-methyl-octanoyl-ACP + NAD+ | cytosol | 1.3.1.9 | HMPREF9980_RS11135 | -
6-methyl-octanoyl-ACPmalonyl-[acyl-carrier-protein] C-acyltransferase (decarboxylating) | 6-methyl-octanoyl-ACP + H+ + Malonyl-[acyl-carrier protein] => 8-methyl-3-oxo-decanoyl-ACP + acyl carrier protein + CO2 | cytosol | 2.3.1.41 | HMPREF9980_RS07150 and HMPREF9980_RS07155 | -
8-methyl-3-oxo-decanoyl-ACPNADP+ oxidoreductase | 8-methyl-3-oxo-decanoyl-ACP + H+ + NADPH <=> 8-methyl-3-hydroxy-decanoyl-ACP + NADP+ | cytosol | 1.1.1.100 | HMPREF9980_RS00895 or HMPREF9980_RS09960 | -
8-methyl-3-hydroxy-decanoyl-ACP hydro-lyase | 8-methyl-3-hydroxy-decanoyl-ACP => 8-methyl-trans-dec-2-enoyl-ACP + H2O | cytosol | 4.2.1.59 | - | -
8-methyl-trans-dec-2-enoyl-ACPNAD+ oxidoreductase (A-specific) | 8-methyl-trans-dec-2-enoyl-ACP + H+ + NADH => 8-methyl-decanoyl-ACP + NAD+ | cytosol | 1.3.1.9 | HMPREF9980_RS11135 | -
8-methyl-decanoyl-ACPmalonyl-[acyl-carrier-protein] C-acyltransferase (decarboxylating) | 8-methyl-decanoyl-ACP + H+ + Malonyl-[acyl-carrier protein] => 10-methyl-3-oxo-dodecanoyl-ACP + acyl carrier protein + CO2 | cytosol | 2.3.1.41 | HMPREF9980_RS07155 and HMPREF9980_RS07150 | -
10-methyl-3-oxo-dodecanoyl-ACPNADP+ oxidoreductase | 10-methyl-3-oxo-dodecanoyl-ACP + H+ + NADPH <=> 10-methyl-3-hydroxy-dodecanoyl-ACP + NADP+ | cytosol | 1.1.1.100 | HMPREF9980_RS00895 or HMPREF9980_RS09960 | -
10-methyl-3-hydroxy-dodecanoyl-ACP hydro-lyase | 10-methyl-3-hydroxy-dodecanoyl-ACP => 10-methyl-trans-dodec-2-enoyl-ACP + H2O | cytosol | 4.2.1.59 | - | -
10-methyl-trans-dodec-2-enoyl-ACPNAD+ oxidoreductase (A-specific) | 10-methyl-trans-dodec-2-enoyl-ACP + H+ + NADH => 10-methyl-dodecanoyl-ACP + NAD+ | cytosol | 1.3.1.9 | HMPREF9980_RS11135 | -
10-methyl-dodecanoyl-ACPmalonyl-[acyl-carrier-protein] C-acyltransferase (decarboxylating) | 10-methyl-dodecanoyl-ACP + H+ + Malonyl-[acyl-carrier protein] => 12-methyl-3-oxo-tetra-decanoyl-ACP + acyl carrier protein + CO2 | cytosol | 2.3.1.41 | HMPREF9980_RS07155 and HMPREF9980_RS07150 | -
12-methyl-3-oxo-tetra-decanoyl-ACPNADP+ oxidoreductase | 12-methyl-3-oxo-tetra-decanoyl-ACP + H+ + NADPH <=> 12-methyl-3-hydroxy-tetra-decanoyl-ACP + NADP+ | cytosol | 1.1.1.100 | HMPREF9980_RS09960 or HMPREF9980_RS00895 | -
12-methyl-3-hydroxy-tetra-decanoyl-ACP hydro-lyase | 12-methyl-3-hydroxy-tetra-decanoyl-ACP => 12-methyl-trans-tetra-dec-2-enoyl-ACP + H2O | cytosol | 4.2.1.59 | - | -
12-methyl-trans-tetra-dec-2-enoyl-ACPNAD+ oxidoreductase (A-specific) | 12-methyl-trans-tetra-dec-2-enoyl-ACP + H+ + NADH => 12-methyl-tetra-decanoyl-ACP + NAD+ | cytosol | 1.3.1.9 | HMPREF9980_RS11135 | -
12-methyl-tetra-decanoyl-ACPmalonyl-[acyl-carrier-protein] C-acyltransferase (decarboxylating) | 12-methyl-tetra-decanoyl-ACP + H+ + Malonyl-[acyl-carrier protein] => 14-methyl-3-oxo-hexa-decanoyl-ACP + acyl carrier protein + CO2 | cytosol | 2.3.1.41 | HMPREF9980_RS07150 and HMPREF9980_RS07155 | -
14-methyl-3-oxo-hexa-decanoyl-ACPNADP+ oxidoreductase | 14-methyl-3-oxo-hexa-decanoyl-ACP + H+ + NADPH <=> 14-methyl-3-hydroxy-hexa-decanoyl-ACP + NADP+ | cytosol | 1.1.1.100 | HMPREF9980_RS00895 or HMPREF9980_RS09960 | -
14-methyl-3-hydroxy-hexa-decanoyl-ACP hydro-lyase | 14-methyl-3-hydroxy-hexa-decanoyl-ACP => 14-methyl-trans-hexa-dec-2-enoyl-ACP + H2O | cytosol | 4.2.1.59 | - | -
14-methyl-trans-hexa-dec-2-enoyl-ACPNAD+ oxidoreductase (A-specific) | 14-methyl-trans-hexa-dec-2-enoyl-ACP + H+ + NADH => 14-methyl-hexa-decanoyl-ACP + NAD+ | cytosol | 1.3.1.9 | HMPREF9980_RS11135 | -
10-methyl-trans-undec-2-enoyl-ACPNAD+ oxidoreductase (A-specific) | 10-methyl-trans-undec-2-enoyl-ACP + H+ + NADH => 10-methyl-undecanoyl-ACP + NAD+ | cytosol | 1.3.1.9 | HMPREF9980_RS11135 | -
10-methyl-undecanoyl-ACPmalonyl-[acyl-carrier-protein] C-acyltransferase (decarboxylating) | 10-methyl-undecanoyl-ACP + H+ + Malonyl-[acyl-carrier protein] => 12-methyl-3-oxo-tridecanoyl-ACP + acyl carrier protein + CO2 | cytosol | 2.3.1.41 | HMPREF9980_RS07155 and HMPREF9980_RS07150 | -
12-methyl-3-oxo-tridecanoyl-ACPNADP+ oxidoreductase | 12-methyl-3-oxo-tridecanoyl-ACP + H+ + NADPH <=> 12-methyl-3-hydroxy-tridecanoyl-ACP + NADP+ | cytosol | 1.1.1.100 | HMPREF9980_RS09960 or HMPREF9980_RS00895 | -
12-methyl-trans-tridec-2-enoyl-ACPNAD+ oxidoreductase (A-specific) | 12-methyl-trans-tridec-2-enoyl-ACP + H+ + NADH => 12-methyl-tridecanoyl-ACP + NAD+ | cytosol | 1.3.1.9 | HMPREF9980_RS11135 | -
12-methyl-tridecanoyl-ACPmalonyl-[acyl-carrier-protein] C-acyltransferase (decarboxylating) | 12-methyl-tridecanoyl-ACP + H+ + Malonyl-[acyl-carrier protein] => 14-methyl-3-oxo-pentadecanoyl-ACP + acyl carrier protein + CO2 | cytosol | 2.3.1.41 | HMPREF9980_RS07155 and HMPREF9980_RS07150 | -
14-methyl-3-oxo-pentadecanoyl-ACPNADP+ oxidoreductase | 14-methyl-3-oxo-pentadecanoyl-ACP + H+ + NADPH <=> 14-methyl-3-hydroxy-pentadecanoyl-ACP + NADP+ | cytosol | 1.1.1.100 | HMPREF9980_RS00895 or HMPREF9980_RS09960 | -
14-methyl-trans-pentadec-2-enoyl-ACPNAD+ oxidoreductase (A-specific) | 14-methyl-trans-pentadec-2-enoyl-ACP + H+ + NADH => 14-methyl-pentadecanoyl-ACP + NAD+ | cytosol | 1.3.1.9 | HMPREF9980_RS11135 | -
4-methyl-trans-pent-2-enoyl-ACPNAD+ oxidoreductase (A-specific) | 4-methyl-trans-pent-2-enoyl-ACP + H+ + NADH => 4-methyl-pentanoyl-ACP + NAD+ | cytosol | 1.3.1.9 | HMPREF9980_RS11135 | -
4-methyl-pentanoyl-ACPmalonyl-[acyl-carrier-protein] C-acyltransferase (decarboxylating) | 4-methyl-pentanoyl-ACP + H+ + Malonyl-[acyl-carrier protein] => 6-methyl-3-oxo-heptanoyl-ACP + acyl carrier protein + CO2 | cytosol | 2.3.1.41 | HMPREF9980_RS07150 and HMPREF9980_RS07155 | -
6-methyl-3-oxo-heptanoyl-ACPNADP+ oxidoreductase | 6-methyl-3-oxo-heptanoyl-ACP + H+ + NADPH <=> 6-methyl-3-hydroxy-heptanoyl-ACP + NADP+ | cytosol | 1.1.1.100 | HMPREF9980_RS00895 or HMPREF9980_RS09960 | -
6-methyl-trans-hept-2-enoyl-ACPNAD+ oxidoreductase (A-specific) | 6-methyl-trans-hept-2-enoyl-ACP + H+ + NADH => 6-methyl-heptanoyl-ACP + NAD+ | cytosol | 1.3.1.9 | HMPREF9980_RS11135 | -
6-methyl-heptanoyl-ACPmalonyl-[acyl-carrier-protein] C-acyltransferase (decarboxylating) | 6-methyl-heptanoyl-ACP + H+ + Malonyl-[acyl-carrier protein] => 8-methyl-3-oxo-nonanoyl-ACP + acyl carrier protein + CO2 | cytosol | 2.3.1.41 | HMPREF9980_RS07155 and HMPREF9980_RS07150 | -
8-methyl-3-oxo-nonanoyl-ACPNADP+ oxidoreductase | 8-methyl-3-oxo-nonanoyl-ACP + H+ + NADPH <=> 8-methyl-3-hydroxy-nonanoyl-ACP + NADP+ | cytosol | 1.1.1.100 | HMPREF9980_RS00895 or HMPREF9980_RS09960 | -
8-methyl-trans-non-2-enoyl-ACPNAD+ oxidoreductase (A-specific) | 8-methyl-trans-non-2-enoyl-ACP + H+ + NADH => 8-methyl-nonanoyl-ACP + NAD+ | cytosol | 1.3.1.9 | HMPREF9980_RS11135 | -
8-methyl-nonanoyl-ACPmalonyl-[acyl-carrier-protein] C-acyltransferase (decarboxylating) | 8-methyl-nonanoyl-ACP + H+ + Malonyl-[acyl-carrier protein] => 10-methyl-3-oxo-undecanoyl-ACP + acyl carrier protein + CO2 | cytosol | 2.3.1.41 | HMPREF9980_RS07155 and HMPREF9980_RS07150 | -
10-methyl-3-oxo-undecanoyl-ACPNADP+ oxidoreductase | 10-methyl-3-oxo-undecanoyl-ACP + H+ + NADPH <=> 10-methyl-3-hydroxy-undecanoyl-ACP + NADP+ | cytosol | 1.1.1.100 | HMPREF9980_RS09960 or HMPREF9980_RS00895 | -
3-hydroxyacyl-CoA ((R)-3-hydroxybutanoyl-CoA) | (R)-3-hydroxybutanoyl-CoA(4-) <=> crotonoyl-CoA(4-) + H2O | cytosol | 4.2.1.55 | HMPREF9980_RS05160 | -
Fatty-Acid- Coenzyme A Ligase (Tetradecanoate) | ATP + CoA + tetradecanoate (n-C14:0) => AMP + Diphosphate + Tetradecanoyl-CoA (n-C14:0CoA) | cytosol | 6.2.1.3 | HMPREF9980_RS02740 or HMPREF9980_RS05060 or WP_002501482.1 | -
C160 Fatty Acid Activation | ATP + CoA + Hexadecanoate (n-C16:0) => AMP + Palmitoyl-CoA (n-C16:0CoA) + Diphosphate | cytosol | 6.2.1.3 | HMPREF9980_RS02740 or HMPREF9980_RS05060 or WP_002501482.1 | -
Fatty-Acid- Coenzyme A Ligase (Hexadecenoate) | ATP + CoA + Hexadecenoate (n-C16:1) <=> AMP + Hexadecenoyl-CoA (n-C16:1CoA) + Diphosphate | cytosol | - | HMPREF9980_RS05060 or HMPREF9980_RS02740 or WP_002501482.1 | -
C180 Fatty Acid Activation | ATP + CoA + octadecanoate (n-C18:0) => AMP + Diphosphate + Stearoyl-CoA (n-C18:0CoA) | cytosol | 6.2.1.3 | HMPREF9980_RS02740 or HMPREF9980_RS05060 or WP_002501482.1 | -
C181 Fatty Acid Activation | ATP + CoA + octadecenoate (n-C18:1) => AMP + Octadecenoyl-CoA (n-C18:1CoA) + Diphosphate | cytosol | 6.2.1.3 | WP_002501482.1 or HMPREF9980_RS05060 or HMPREF9980_RS02740 | -
fatty-acid--CoA ligase (ANTEISO15) | ATP + CoA + Fatty acid (Anteiso-C15:0) <=> fa4coa,Anteiso-C15:0 CoA Anteisopentadecanoyl-CoA + AMP + Diphosphate | cytosol | 6.2.1.3 | WP_002501482.1 or HMPREF9980_RS02740 or HMPREF9980_RS05060 | -
fatty-acid--CoA ligase (ANTEISO17) | ATP + CoA + Fatty acid (Anteiso-C17:0) <=> fa12coa,Anteiso-C17:0 CoA Anteisoheptadecanoyl-CoA + AMP + Diphosphate | cytosol | 6.2.1.3 | HMPREF9980_RS02740 or HMPREF9980_RS05060 or WP_002501482.1 | -
fatty-acid--CoA ligase (ISO14) | ATP + CoA + Fatty acid (Iso-C14:0) <=> AMP + fa1coa,Iso-C14:0 CoA Isotetradecanoyl-CoA + Diphosphate | cytosol | 6.2.1.3 | WP_002501482.1 or HMPREF9980_RS02740 or HMPREF9980_RS05060 | -
fatty-acid--CoA ligase (ISO15) | ATP + CoA + Fatty acid (Iso-C15:0) <=> AMP + fa3coa,Iso-C15:0 CoA Isopentadecanoyl-CoA + Diphosphate | cytosol | 6.2.1.3 | WP_002501482.1 or HMPREF9980_RS02740 or HMPREF9980_RS05060 | -
fatty-acid--CoA ligase (ISO16) | ATP + CoA + Fatty acid (iso-C16:0) <=> AMP + fa6coa,Iso-C16:0 CoA Isohexadecanoyl-CoA + Diphosphate | cytosol | 6.2.1.3 | WP_002501482.1 or HMPREF9980_RS05060 or HMPREF9980_RS02740 | -
fatty-acid--CoA ligase (ISO17) | ATP + CoA + Fatty acid (Iso-C17:0) <=> AMP + fa11coa, Iso-C17:0 CoA Isoheptadecanoyl-CoA + Diphosphate | cytosol | 6.2.1.3 | HMPREF9980_RS02740 or HMPREF9980_RS05060 or WP_002501482.1 | -
3-hydroxyacyl-CoA dehydrogenase (acetoacetyl-CoA) | Acetoacetyl-CoA + H+ + NADH <=> (S)-3-hydroxybutanoyl-CoA(4-) + NAD+ | cytosol | 1.1.1.35 | (unknown gene and (WP_002500864.1 or HMPREF9980_RS09320 or HMPREF9980_RS05165)) or (WP_002500864.1 or HMPREF9980_RS09320 or HMPREF9980_RS05165) | -
3-hydroxyacyl-CoA dehydrogenase (3-oxohexanoyl-CoA) | 3-Oxohexanoyl-CoA + H+ + NADH <=> (S)-3-Hydroxyhexanoyl-CoA + NAD+ | cytosol | 1.1.1.35 | (unknown gene and (HMPREF9980_RS05165 or HMPREF9980_RS09320 or WP_002500864.1)) or (HMPREF9980_RS05165 or HMPREF9980_RS09320 or WP_002500864.1) | -
3-hydroxyacyl-CoA dehydrogenase (3-oxooctanoyl-CoA) | 3-Oxooctanoyl-CoA + H+ + NADH <=> (S)-3-Hydroxyoctanoyl-CoA + NAD+ | cytosol | 1.1.1.35 | ((HMPREF9980_RS05165 or WP_002500864.1 or HMPREF9980_RS09320) and unknown gene) or (HMPREF9980_RS09320 or WP_002500864.1 or HMPREF9980_RS05165) | -
3-hydroxyacyl-CoA dehydrogenase (3-oxodecanoyl-CoA) | 3-Oxodecanoyl-CoA + H+ + NADH <=> (S)-3-Hydroxydecanoyl-CoA + NAD+ | cytosol | 1.1.1.35 | (unknown gene and (HMPREF9980_RS05165 or WP_002500864.1 or HMPREF9980_RS09320)) or (WP_002500864.1 or HMPREF9980_RS09320 or HMPREF9980_RS05165) | -
3-hydroxyacyl-CoA dehydrogenase (3-oxododecanoyl-CoA) | 3-Oxododecanoyl-CoA + H+ + NADH <=> (S)-3-Hydroxydodecanoyl-CoA + NAD+ | cytosol | 1.1.1.35 | (unknown gene and (HMPREF9980_RS05165 or HMPREF9980_RS09320 or WP_002500864.1)) or (HMPREF9980_RS05165 or HMPREF9980_RS09320 or WP_002500864.1) | -
3-hydroxyacyl-CoA dehydrogenase (3-oxotetradecanoyl-CoA) | 3-Oxotetradecanoyl-CoA + H+ + NADH <=> (S)-3-Hydroxytetradecanoyl-CoA + NAD+ | cytosol | 1.1.1.35 | ((WP_002500864.1 or HMPREF9980_RS09320 or HMPREF9980_RS05165) and unknown gene) or (HMPREF9980_RS05165 or HMPREF9980_RS09320 or WP_002500864.1) | -
3-hydroxyacyl-CoA dehydrogenase (3-oxohexadecanoyl-CoA) | 3-oxopalmitoyl-CoA(4-) + H+ + NADH <=> (S)-3-Hydroxyhexadecanoyl-CoA + NAD+ | cytosol | 1.1.1.35 | ((WP_002500864.1 or HMPREF9980_RS09320 or HMPREF9980_RS05165) and unknown gene) or (HMPREF9980_RS05165 or HMPREF9980_RS09320 or WP_002500864.1) | -
3-hydroxyacyl-CoA dehydrogenase (2-Methylacetoacetyl-CoA) | (2S,3S)-3-hydroxy-2-methylbutanoyl-CoA(4-) + NAD+ <=> 2-methylacetoacetyl-CoA(4-) + H+ + NADH | cytosol | 1.1.1.35 | (unknown gene and (WP_002500864.1 or HMPREF9980_RS09320 or HMPREF9980_RS05165)) or (HMPREF9980_RS05165 or WP_002500864.1 or HMPREF9980_RS09320) | -
3-hydroxyadipyl-CoA dehydrogenase (NADH) | (3S)-3-Hydroxyadipyl-CoA + NAD+ => H+ + NADH + 3-Oxoadipyl-CoA | cytosol | 1.1.1.35 | ((HMPREF9980_RS05165 or HMPREF9980_RS09320 or WP_002500864.1) and unknown gene) or (HMPREF9980_RS05165 or WP_002500864.1 or HMPREF9980_RS09320) | -
beta-ketoacyl-ACP synthase | Acetyl-ACP + H+ + Malonyl-[acyl-carrier protein] => acyl carrier protein + Acetoacetyl-ACP + CO2 | cytosol | 2.3.1.41 | HMPREF9980_RS07150 and HMPREF9980_RS07155 | -
3-oxoacyl-[acyl-carrier-protein] reductase (n-C4:0) | Acetoacetyl-ACP + H+ + NADPH <=> (3R)-3-Hydroxyacyl-[acyl-carrier protein] + NADP+ | cytosol | 1.1.1.100 | HMPREF9980_RS09960 or HMPREF9980_RS00895 | -
3-hydroxyacyl-[acyl-carrier-protein] dehydratase (n-C4:0) | (3R)-3-Hydroxyacyl-[acyl-carrier protein] => But-2-enoyl-[acyl-carrier protein] + H2O | cytosol | 4.2.1.59 | - | -
enoyl-[acyl-carrier-protein] reductase (NADH) (n-C4:0) | But-2-enoyl-[acyl-carrier protein] + H+ + NADH => Butyryl-ACP (n-C4:0ACP) + NAD+ | cytosol | 1.3.1.9 | HMPREF9980_RS11135 | -
3-oxoacyl-[acyl-carrier-protein] synthase (n-C6:0) | Butyryl-ACP (n-C4:0ACP) + H+ + Malonyl-[acyl-carrier protein] => 3-Oxohexanoyl-[acyl-carrier protein] + acyl carrier protein + CO2 | cytosol | 2.3.1.41 | HMPREF9980_RS07155 and HMPREF9980_RS07150 | -
3-oxoacyl-[acyl-carrier-protein] reductase (n-C6:0) | 3-Oxohexanoyl-[acyl-carrier protein] + H+ + NADPH <=> (R)-3-Hydroxyhexanoyl-[acyl-carrier protein] + NADP+ | cytosol | 1.1.1.100 | HMPREF9980_RS00895 or HMPREF9980_RS09960 | -
3-hydroxyacyl-[acyl-carrier-protein] dehydratase (n-C6:0) | (R)-3-Hydroxyhexanoyl-[acyl-carrier protein] => H2O + trans-Hex-2-enoyl-[acyl-carrier protein] | cytosol | 4.2.1.59 | - | -
enoyl-[acyl-carrier-protein] reductase (NADH) (n-C6:0) | H+ + NADH + trans-Hex-2-enoyl-[acyl-carrier protein] => Hexanoyl-ACP (n-C6:0ACP) + NAD+ | cytosol | 1.3.1.9 | HMPREF9980_RS11135 | -
3-oxoacyl-[acyl-carrier-protein] synthase (n-C8:0) | H+ + Hexanoyl-ACP (n-C6:0ACP) + Malonyl-[acyl-carrier protein] => 3-Oxooctanoyl-[acyl-carrier protein] + acyl carrier protein + CO2 | cytosol | 2.3.1.41 | HMPREF9980_RS07150 and HMPREF9980_RS07155 | -
3-oxoacyl-[acyl-carrier-protein] reductase (n-C8:0) | 3-Oxooctanoyl-[acyl-carrier protein] + H+ + NADPH <=> (R)-3-Hydroxyoctanoyl-[acyl-carrier protein] + NADP+ | cytosol | 1.1.1.100 | HMPREF9980_RS09960 or HMPREF9980_RS00895 | -
3-hydroxyacyl-[acyl-carrier-protein] dehydratase (n-C8:0) | (R)-3-Hydroxyoctanoyl-[acyl-carrier protein] => H2O + trans-Oct-2-enoyl-[acyl-carrier protein] | cytosol | 4.2.1.59 | - | -
enoyl-[acyl-carrier-protein] reductase (NADH) (n-C8:0) | H+ + NADH + trans-Oct-2-enoyl-[acyl-carrier protein] => NAD+ + Octanoyl-ACP (n-C8:0ACP) | cytosol | 1.3.1.9 | HMPREF9980_RS11135 | -
3-oxoacyl-[acyl-carrier-protein] synthase (n-C10:0) | H+ + Malonyl-[acyl-carrier protein] + Octanoyl-ACP (n-C8:0ACP) => 3-Oxodecanoyl-[acyl-carrier protein] + acyl carrier protein + CO2 | cytosol | 2.3.1.41 | HMPREF9980_RS07150 and HMPREF9980_RS07155 | -
3-oxoacyl-[acyl-carrier-protein] reductase (n-C10:0) | 3-Oxodecanoyl-[acyl-carrier protein] + H+ + NADPH <=> (R)-3-Hydroxydecanoyl-[acyl-carrier protein] + NADP+ | cytosol | 1.1.1.100 | HMPREF9980_RS09960 or HMPREF9980_RS00895 | -
3-hydroxyacyl-[acyl-carrier-protein] dehydratase (n-C10:0) | (R)-3-Hydroxydecanoyl-[acyl-carrier protein] => H2O + trans-Dec-2-enoyl-[acyl-carrier protein] | cytosol | 4.2.1.59 | - | -
enoyl-[acyl-carrier-protein] reductase (NADH) (n-C10:0) | H+ + NADH + trans-Dec-2-enoyl-[acyl-carrier protein] => Decanoyl-ACP (n-C10:0ACP) + NAD+ | cytosol | 1.3.1.9 | HMPREF9980_RS11135 | -
3-oxoacyl-[acyl-carrier-protein] synthase (n-C12:0) | Decanoyl-ACP (n-C10:0ACP) + H+ + Malonyl-[acyl-carrier protein] => 3-Oxododecanoyl-[acyl-carrier protein] + acyl carrier protein + CO2 | cytosol | 2.3.1.41 | HMPREF9980_RS07155 and HMPREF9980_RS07150 | -
3-oxoacyl-[acyl-carrier-protein] reductase (n-C12:0) | 3-Oxododecanoyl-[acyl-carrier protein] + H+ + NADPH <=> (R)-3-Hydroxydodecanoyl-[acyl-carrier protein] + NADP+ | cytosol | 1.1.1.100 | HMPREF9980_RS09960 or HMPREF9980_RS00895 | -
3-hydroxyacyl-[acyl-carrier-protein] dehydratase (n-C12:0) | (R)-3-Hydroxydodecanoyl-[acyl-carrier protein] => H2O + trans-Dodec-2-enoyl-[acyl-carrier protein] | cytosol | 4.2.1.59 | - | -
enoyl-[acyl-carrier-protein] reductase (NADH) (n-C12:0) | H+ + NADH + trans-Dodec-2-enoyl-[acyl-carrier protein] => Dodecanoyl-ACP (n-C12:0ACP) + NAD+ | cytosol | 1.3.1.9 | HMPREF9980_RS11135 | -
3-oxoacyl-[acyl-carrier-protein] synthase (n-C14:0) | Dodecanoyl-ACP (n-C12:0ACP) + H+ + Malonyl-[acyl-carrier protein] => 3-Oxotetradecanoyl-[acyl-carrier protein] + acyl carrier protein + CO2 | cytosol | 2.3.1.41 | HMPREF9980_RS07150 and HMPREF9980_RS07155 | -
3-oxoacyl-[acyl-carrier-protein] reductase (n-C14:0) | 3-Oxotetradecanoyl-[acyl-carrier protein] + H+ + NADPH <=> (R)-3-Hydroxytetradecanoyl-[acyl-carrier protein] + NADP+ | cytosol | 1.1.1.100 | HMPREF9980_RS09960 or HMPREF9980_RS00895 | -
3-hydroxyacyl-[acyl-carrier-protein] dehydratase (n-C14:0) | (R)-3-Hydroxytetradecanoyl-[acyl-carrier protein] => H2O + trans-Tetradec-2-enoyl-[acyl-carrier protein] | cytosol | 4.2.1.59 | - | -
enoyl-[acyl-carrier-protein] reductase (NADH) (n-C14:0) | H+ + NADH + trans-Tetradec-2-enoyl-[acyl-carrier protein] => Myristoyl-ACP (n-C14:0ACP) + NAD+ | cytosol | 1.3.1.9 | HMPREF9980_RS11135 | -
3-oxoacyl-[acyl-carrier-protein] synthase (n-C16:0) | H+ + Malonyl-[acyl-carrier protein] + Myristoyl-ACP (n-C14:0ACP) => 3-Oxohexadecanoyl-[acyl-carrier protein] + acyl carrier protein + CO2 | cytosol | 2.3.1.41 | HMPREF9980_RS07155 and HMPREF9980_RS07150 | -
3-oxoacyl-[acyl-carrier-protein] reductase (n-C16:0) | 3-Oxohexadecanoyl-[acyl-carrier protein] + H+ + NADPH <=> R-3-hydroxypalmitoyl-[acyl-carrier protein] + NADP+ | cytosol | 1.1.1.100 | HMPREF9980_RS00895 or HMPREF9980_RS09960 | -
3-hydroxyacyl-[acyl-carrier-protein] dehydratase (n-C16:0) | R-3-hydroxypalmitoyl-[acyl-carrier protein] => H2O + trans-Hexadec-2-enoyl-[acyl-carrier protein] | cytosol | 4.2.1.59 | - | -
enoyl-[acyl-carrier-protein] reductase (NADH) (n-C16:0) | H+ + NADH + trans-Hexadec-2-enoyl-[acyl-carrier protein] => NAD+ + Palmitoyl-ACP (n-C16:0ACP) | cytosol | 1.3.1.9 | HMPREF9980_RS11135 | -
3-oxoacyl-[acyl-carrier-protein] synthase (n-C18:0) | H+ + Malonyl-[acyl-carrier protein] + Palmitoyl-ACP (n-C16:0ACP) => 3-Oxooctadecanoyl-[acyl-carrier protein] + acyl carrier protein + CO2 | cytosol | 2.3.1.41 | HMPREF9980_RS07155 and HMPREF9980_RS07150 | -
3-oxoacyl-[acyl-carrier-protein] reductase (n-C18:0) | 3-Oxooctadecanoyl-[acyl-carrier protein] + H+ + NADPH <=> (R)-3-Hydroxyoctadecanoyl-[acyl-carrier protein] + NADP+ | cytosol | 1.1.1.100 | HMPREF9980_RS00895 or HMPREF9980_RS09960 | -
3-hydroxyacyl-[acyl-carrier-protein] dehydratase (n-C18:0) | (R)-3-Hydroxyoctadecanoyl-[acyl-carrier protein] => H2O + trans-octadec-2-enoyl-[acyl-carrier protein] | cytosol | 4.2.1.59 | - | -
enoyl-[acyl-carrier-protein] reductase (NADH) (n-C18:0) | H+ + NADH + trans-octadec-2-enoyl-[acyl-carrier protein] => NAD+ + Octadecanoyl-ACP (n-C18:0ACP) | cytosol | 1.3.1.9 | HMPREF9980_RS11135 | -
Palmitoyl Coenzyme A Hydrolase | arachidyl coenzyme A + H2O <=> arachidate + CoA + H+ | cytosol | - | WP_002446368.1 | -